Transport reactions in Homo sapiens (part 2 of 27)
Subsystem of ecModel (SysBioChalmers/EnzymeConstrained_humanModels), a genome-scale metabolic model of Homo sapiens. It holds 5462 reactions and 575 genes.

169. HMR_6073
   HCO3- [cytosol] + S-glutathionyl-ethacrynic acid [cytosol] + taurolithocholate [extracellular] -> HCO3- [extracellular] + S-glutathionyl-ethacrynic acid [extracellular] + taurolithocholate [cytosol]
   Genes: SLCO1A2 and SLCO1B3

170. (reversible) (HMR_6082_REV)
   HCO3- [extracellular] + S-glutathionyl-ethacrynic acid [extracellular] + tauroursodeoxycholate [cytosol] -> HCO3- [cytosol] + S-glutathionyl-ethacrynic acid [cytosol] + tauroursodeoxycholate [extracellular]
   Genes: SLCO1A2 and SLCO1B3

171. HMR_6076
   glycolithocholate [extracellular] + HCO3- [cytosol] + S-glutathionyl-ethacrynic acid [cytosol] -> glycolithocholate [cytosol] + HCO3- [extracellular] + S-glutathionyl-ethacrynic acid [extracellular]
   Genes: SLCO1A2 and SLCO1B3

172. (reversible) (HMR_6087_REV)
   HCO3- [extracellular] + S-glutathionyl-2-4-dinitrobenzene [extracellular] + sulfoglycolithocholate [cytosol] -> HCO3- [cytosol] + S-glutathionyl-2-4-dinitrobenzene [cytosol] + sulfoglycolithocholate [extracellular]
   Genes: SLCO1A2 and SLCO1B3

173. HMR_6078
   HCO3- [cytosol] + S-glutathionyl-2-4-dinitrobenzene [cytosol] + ursodeoxycholate [extracellular] -> HCO3- [extracellular] + S-glutathionyl-2-4-dinitrobenzene [extracellular] + ursodeoxycholate [cytosol]
   Genes: SLCO1A2 and SLCO1B3

174. (reversible) (HMR_6088_REV)
   HCO3- [extracellular] + S-glutathionyl-ethacrynic acid [extracellular] + sulfoglycolithocholate [cytosol] -> HCO3- [cytosol] + S-glutathionyl-ethacrynic acid [cytosol] + sulfoglycolithocholate [extracellular]
   Genes: SLCO1A2 and SLCO1B3

175. HMR_6079
   HCO3- [cytosol] + S-glutathionyl-ethacrynic acid [cytosol] + ursodeoxycholate [extracellular] -> HCO3- [extracellular] + S-glutathionyl-ethacrynic acid [extracellular] + ursodeoxycholate [cytosol]
   Genes: SLCO1A2 and SLCO1B3

176. (reversible) (HMR_6090_REV)
   HCO3- [extracellular] + S-glutathionyl-2-4-dinitrobenzene [extracellular] + sulfotaurolithocholate [cytosol] -> HCO3- [cytosol] + S-glutathionyl-2-4-dinitrobenzene [cytosol] + sulfotaurolithocholate [extracellular]
   Genes: SLCO1A2 and SLCO1B3

177. HMR_6081
   HCO3- [cytosol] + S-glutathionyl-2-4-dinitrobenzene [cytosol] + tauroursodeoxycholate [extracellular] -> HCO3- [extracellular] + S-glutathionyl-2-4-dinitrobenzene [extracellular] + tauroursodeoxycholate [cytosol]
   Genes: SLCO1A2 and SLCO1B3

178. (reversible) (HMR_6091_REV)
   HCO3- [extracellular] + S-glutathionyl-ethacrynic acid [extracellular] + sulfotaurolithocholate [cytosol] -> HCO3- [cytosol] + S-glutathionyl-ethacrynic acid [cytosol] + sulfotaurolithocholate [extracellular]
   Genes: SLCO1A2 and SLCO1B3

179. HMR_6082
   HCO3- [cytosol] + S-glutathionyl-ethacrynic acid [cytosol] + tauroursodeoxycholate [extracellular] -> HCO3- [extracellular] + S-glutathionyl-ethacrynic acid [extracellular] + tauroursodeoxycholate [cytosol]
   Genes: SLCO1A2 and SLCO1B3

180. (reversible) (HMR_6093_REV)
   HCO3- [extracellular] + S-glutathionyl-2-4-dinitrobenzene [extracellular] + sulfochenodeoxycholate [cytosol] -> HCO3- [cytosol] + S-glutathionyl-2-4-dinitrobenzene [cytosol] + sulfochenodeoxycholate [extracellular]
   Genes: SLCO1A2 and SLCO1B3

181. HMR_6087
   HCO3- [cytosol] + S-glutathionyl-2-4-dinitrobenzene [cytosol] + sulfoglycolithocholate [extracellular] -> HCO3- [extracellular] + S-glutathionyl-2-4-dinitrobenzene [extracellular] + sulfoglycolithocholate [cytosol]
   Genes: SLCO1A2 and SLCO1B3

182. (reversible) (HMR_6094_REV)
   HCO3- [extracellular] + S-glutathionyl-ethacrynic acid [extracellular] + sulfochenodeoxycholate [cytosol] -> HCO3- [cytosol] + S-glutathionyl-ethacrynic acid [cytosol] + sulfochenodeoxycholate [extracellular]
   Genes: SLCO1A2 and SLCO1B3

183. HMR_6088
   HCO3- [cytosol] + S-glutathionyl-ethacrynic acid [cytosol] + sulfoglycolithocholate [extracellular] -> HCO3- [extracellular] + S-glutathionyl-ethacrynic acid [extracellular] + sulfoglycolithocholate [cytosol]
   Genes: SLCO1A2 and SLCO1B3

184. (reversible) (HMR_6111_REV)
   glutathionyl-leukotriene C4 [extracellular] + HCO3- [extracellular] + thyroxine [cytosol] -> glutathionyl-leukotriene C4 [cytosol] + HCO3- [cytosol] + thyroxine [extracellular]
   Genes: SLCO1A2 and SLCO1B3

185. HMR_6092
   glutathionyl-leukotriene C4 [cytosol] + HCO3- [cytosol] + sulfochenodeoxycholate [extracellular] -> glutathionyl-leukotriene C4 [extracellular] + HCO3- [extracellular] + sulfochenodeoxycholate [cytosol]
   Genes: SLCO1A2 and SLCO1B3

186. (reversible) (HMR_6114_REV)
   glutathionyl-leukotriene C4 [extracellular] + HCO3- [extracellular] + triiodothyronine [cytosol] -> glutathionyl-leukotriene C4 [cytosol] + HCO3- [cytosol] + triiodothyronine [extracellular]
   Genes: SLCO1A2 and SLCO1B3

187. HMR_6111
   glutathionyl-leukotriene C4 [cytosol] + HCO3- [cytosol] + thyroxine [extracellular] -> glutathionyl-leukotriene C4 [extracellular] + HCO3- [extracellular] + thyroxine [cytosol]
   Genes: SLCO1A2 and SLCO1B3

188. (reversible) (HMR_6117_REV)
   glutathionyl-leukotriene C4 [extracellular] + HCO3- [extracellular] + reverse triiodthyronine [cytosol] -> glutathionyl-leukotriene C4 [cytosol] + HCO3- [cytosol] + reverse triiodthyronine [extracellular]
   Genes: SLCO1A2 and SLCO1B3

189. HMR_6114
   glutathionyl-leukotriene C4 [cytosol] + HCO3- [cytosol] + triiodothyronine [extracellular] -> glutathionyl-leukotriene C4 [extracellular] + HCO3- [extracellular] + triiodothyronine [cytosol]
   Genes: SLCO1A2 and SLCO1B3

190. (reversible) (HMR_6120_REV)
   glutathionyl-leukotriene C4 [extracellular] + HCO3- [extracellular] + prostaglandin E2 [cytosol] -> glutathionyl-leukotriene C4 [cytosol] + HCO3- [cytosol] + prostaglandin E2 [extracellular]
   Genes: SLCO1A2 and SLCO1B3

191. HMR_6117
   glutathionyl-leukotriene C4 [cytosol] + HCO3- [cytosol] + reverse triiodthyronine [extracellular] -> glutathionyl-leukotriene C4 [extracellular] + HCO3- [extracellular] + reverse triiodthyronine [cytosol]
   Genes: SLCO1A2 and SLCO1B3

192. (reversible) (HMR_6123_REV)
   arachidonate [cytosol] + glutathionyl-leukotriene C4 [extracellular] + HCO3- [extracellular] -> arachidonate [extracellular] + glutathionyl-leukotriene C4 [cytosol] + HCO3- [cytosol]
   Genes: SLCO1B1

193. HMR_6123
   arachidonate [extracellular] + glutathionyl-leukotriene C4 [cytosol] + HCO3- [cytosol] -> arachidonate [cytosol] + glutathionyl-leukotriene C4 [extracellular] + HCO3- [extracellular]
   Genes: SLCO1B1

194. HMR_0411
   arachidonate [cytosol] + ATP [cytosol] + H2O [cytosol] -> ADP [cytosol] + arachidonate [extracellular] + Pi [cytosol]
   Genes: ABCA1

195. HMR_6124
   arachidonate [extracellular] + HCO3- [cytosol] + S-glutathionyl-2-4-dinitrobenzene [cytosol] -> arachidonate [cytosol] + HCO3- [extracellular] + S-glutathionyl-2-4-dinitrobenzene [extracellular]
   Genes: SLCO1B1

196. HMR 0984 (HMR_0984)
   arachidonate [cytosol] -> arachidonate [nucleus]

197. (reversible) (HMR_0984_REV)
   arachidonate [nucleus] -> arachidonate [cytosol]

198. ATP-Binding Cassette (ABC) Tcdb:3.A.1.211.1 (r1514), EC 1.3.3.6
   arachidonate [cytosol] + ATP [cytosol] + H2O [cytosol] -> ADP [cytosol] + arachidonate [extracellular] + H+ [cytosol] + Pi [cytosol]
   Genes: ABCA1

199. HMR_6125
   arachidonate [extracellular] + HCO3- [cytosol] + S-glutathionyl-ethacrynic acid [cytosol] -> arachidonate [cytosol] + HCO3- [extracellular] + S-glutathionyl-ethacrynic acid [extracellular]
   Genes: SLCO1B1

200. ATP-Binding Cassette (ABC) Tcdb:3.A.1.203.3 (r2497)
   arachidonate [cytosol] + ATP [cytosol] + H2O [cytosol] -> ADP [cytosol] + arachidonate [peroxisome] + H+ [cytosol] + Pi [cytosol]
   Genes: ABCD1

201. (reversible) (HMR_6124_REV)
   arachidonate [cytosol] + HCO3- [extracellular] + S-glutathionyl-2-4-dinitrobenzene [extracellular] -> arachidonate [extracellular] + HCO3- [cytosol] + S-glutathionyl-2-4-dinitrobenzene [cytosol]
   Genes: SLCO1B1

202. HMR_6218
   arachidonate [extracellular] + GSH [cytosol] + HCO3- [cytosol] -> arachidonate [cytosol] + GSH [extracellular] + HCO3- [extracellular]
   Genes: SLCO2A1

203. (reversible) (HMR_6125_REV)
   arachidonate [cytosol] + HCO3- [extracellular] + S-glutathionyl-ethacrynic acid [extracellular] -> arachidonate [extracellular] + HCO3- [cytosol] + S-glutathionyl-ethacrynic acid [cytosol]
   Genes: SLCO1B1

204. (arm) (arm_HMR_0408)
   arachidonate -> pmet_HMR_0408  (extracellular)
   Genes: SLC27A6 or FABP3 or SLC27A1 or CD36 or SLC27A3 or FABP2 or FABP1 or FABP7 or FABP5 or SLC27A4 or FABP6 or FABP4 or FABP12 or FABP9 or ENSG00000263163

205. (No1) (HMR_0408No1)
   4.6296e-05 prot_Q9Y2P4 [extracellular] + pmet_HMR_0408 [extracellular] -> arachidonate [cytosol]
   Genes: SLC27A6

206. (reversible) (HMR_6218_REV)
   arachidonate [cytosol] + GSH [extracellular] + HCO3- [extracellular] -> arachidonate [extracellular] + GSH [cytosol] + HCO3- [cytosol]
   Genes: SLCO2A1

207. (arm) (arm_HMR_8943)
   arachidonate + Na+ -> pmet_HMR_8943  (extracellular)
   Genes: SLC27A6 or SLC27A1 or SLC27A3 or SLC27A4 or ENSG00000263163

208. (No1) (HMR_8943No1)
   4.6296e-05 prot_Q9Y2P4 [extracellular] + pmet_HMR_8943 [extracellular] -> arachidonate [cytosol] + Na+ [cytosol]
   Genes: SLC27A6

209. (No2) (HMR_8943No2)
   4.6296e-05 prot_Q6PCB7 [extracellular] + pmet_HMR_8943 [extracellular] -> arachidonate [cytosol] + Na+ [cytosol]
   Genes: SLC27A1

210. (No3) (HMR_8943No3)
   4.6296e-05 prot_Q5K4L6 [extracellular] + pmet_HMR_8943 [extracellular] -> arachidonate [cytosol] + Na+ [cytosol]
   Genes: SLC27A3

211. (No4) (HMR_8943No4)
   4.6296e-05 prot_Q6P1M0 [extracellular] + pmet_HMR_8943 [extracellular] -> arachidonate [cytosol] + Na+ [cytosol]
   Genes: SLC27A4

212. Arachidonate (N-C18:1) Transport by FATP (arm) (arm_ARACHDFATPtc)
   arachidonate [extracellular] + ATP [cytosol] + CoA [cytosol] -> pmet_ARACHDFATPtc [extracellular]
   Genes: SLC27A1 or SLC27A4

213. Arachidonate (N-C18:1) Transport by FATP (No1) (ARACHDFATPtcNo1)
   4.6296e-05 prot_Q6PCB7 [extracellular] + pmet_ARACHDFATPtc [extracellular] -> AMP [cytosol] + arachidonyl-CoA [cytosol] + PPi [cytosol]
   Genes: SLC27A1

214. ATP-Binding Cassette (ABC) Tcdb:3.A.1.203.3 (r2503)
   arachidonyl-CoA [cytosol] + ATP [cytosol] + H2O [cytosol] -> ADP [cytosol] + arachidonyl-CoA [peroxisome] + H+ [cytosol] + Pi [cytosol]
   Genes: ABCD1

215. (arm) (arm_HMR_3014)
   arachidonyl-CoA + ATP + H2O -> pmet_HMR_3014  (cytosol)
   Genes: IDH3G or PDZD4 or ABCD1 or SLC6A8 or PNCK or DUSP9 or SSR4 or SRPK3 or BCAP31 or PLXNB3 or L1CAM

216. (No1) (HMR_3014No1)
   2.8058e-05 prot_P51553 [extracellular] + pmet_HMR_3014 [cytosol] -> ADP [cytosol] + arachidonyl-CoA [peroxisome] + Pi [cytosol]
   Genes: IDH3G

217. (No2) (HMR_3014No2)
   2.8058e-05 prot_Q76G19 [extracellular] + pmet_HMR_3014 [cytosol] -> ADP [cytosol] + arachidonyl-CoA [peroxisome] + Pi [cytosol]
   Genes: PDZD4

218. (No3) (HMR_3014No3)
   2.8058e-05 prot_P33897 [extracellular] + pmet_HMR_3014 [cytosol] -> ADP [cytosol] + arachidonyl-CoA [peroxisome] + Pi [cytosol]
   Genes: ABCD1

219. (No4) (HMR_3014No4)
   2.8058e-05 prot_P48029 [extracellular] + pmet_HMR_3014 [cytosol] -> ADP [cytosol] + arachidonyl-CoA [peroxisome] + Pi [cytosol]
   Genes: SLC6A8

220. (No5) (HMR_3014No5)
   2.8058e-05 prot_Q6P2M8 [extracellular] + pmet_HMR_3014 [cytosol] -> ADP [cytosol] + arachidonyl-CoA [peroxisome] + Pi [cytosol]
   Genes: PNCK

221. (No6) (HMR_3014No6)
   1.0767e-06 prot_Q99956 [extracellular] + pmet_HMR_3014 [cytosol] -> ADP [cytosol] + arachidonyl-CoA [peroxisome] + Pi [cytosol]
   Genes: DUSP9

222. (No7) (HMR_3014No7)
   2.8058e-05 prot_P51571 [extracellular] + pmet_HMR_3014 [cytosol] -> ADP [cytosol] + arachidonyl-CoA [peroxisome] + Pi [cytosol]
   Genes: SSR4

223. (No8) (HMR_3014No8)
   1.7361 prot_Q9UPE1 [extracellular] + pmet_HMR_3014 [cytosol] -> ADP [cytosol] + arachidonyl-CoA [peroxisome] + Pi [cytosol]
   Genes: SRPK3

224. (No9) (HMR_3014No9)
   2.8058e-05 prot_P51572 [extracellular] + pmet_HMR_3014 [cytosol] -> ADP [cytosol] + arachidonyl-CoA [peroxisome] + Pi [cytosol]
   Genes: BCAP31

225. (No10) (HMR_3014No10)
   2.8058e-05 prot_Q9ULL4 [extracellular] + pmet_HMR_3014 [cytosol] -> ADP [cytosol] + arachidonyl-CoA [peroxisome] + Pi [cytosol]
   Genes: PLXNB3

226. (No11) (HMR_3014No11)
   2.8058e-05 prot_P32004 [extracellular] + pmet_HMR_3014 [cytosol] -> ADP [cytosol] + arachidonyl-CoA [peroxisome] + Pi [cytosol]
   Genes: L1CAM

227. Arachidonate (N-C18:1) Transport by FATP (No2) (ARACHDFATPtcNo2)
   4.6296e-05 prot_Q6P1M0 [extracellular] + pmet_ARACHDFATPtc [extracellular] -> AMP [cytosol] + arachidonyl-CoA [cytosol] + PPi [cytosol]
   Genes: SLC27A4

228. HMR_6106
   GSH [cytosol] + HCO3- [cytosol] + leukotriene E4 [extracellular] -> GSH [extracellular] + HCO3- [extracellular] + leukotriene E4 [cytosol]
   Genes: SLCO1B1

229. (reversible) (HMR_6214_REV)
   GSH [extracellular] + HCO3- [extracellular] + noradrenaline [cytosol] -> GSH [cytosol] + HCO3- [cytosol] + noradrenaline [extracellular]
   Genes: SLCO1A2 and SLCO1B3

230. HMR_6214
   GSH [cytosol] + HCO3- [cytosol] + noradrenaline [extracellular] -> GSH [extracellular] + HCO3- [extracellular] + noradrenaline [cytosol]
   Genes: SLCO1A2 and SLCO1B3

231. (reversible) (HMR_6215_REV)
   GSH [extracellular] + HCO3- [extracellular] + serotonin [cytosol] -> GSH [cytosol] + HCO3- [cytosol] + serotonin [extracellular]
   Genes: SLCO1A2 and SLCO1B3

232. HMR_6215
   GSH [cytosol] + HCO3- [cytosol] + serotonin [extracellular] -> GSH [extracellular] + HCO3- [extracellular] + serotonin [cytosol]
   Genes: SLCO1A2 and SLCO1B3

233. (reversible) (HMR_6219_REV)
   GSH [extracellular] + HCO3- [extracellular] + LTD4 [cytosol] -> GSH [cytosol] + HCO3- [cytosol] + LTD4 [extracellular]
   Genes: SLCO2A1

234. HMR_6219
   GSH [cytosol] + HCO3- [cytosol] + LTD4 [extracellular] -> GSH [extracellular] + HCO3- [extracellular] + LTD4 [cytosol]
   Genes: SLCO2A1

235. (reversible) (HMR_6221_REV)
   GSH [extracellular] + HCO3- [extracellular] + leukotriene A4 [cytosol] -> GSH [cytosol] + HCO3- [cytosol] + leukotriene A4 [extracellular]
   Genes: SLCO2A1

236. HMR_6221
   GSH [cytosol] + HCO3- [cytosol] + leukotriene A4 [extracellular] -> GSH [extracellular] + HCO3- [extracellular] + leukotriene A4 [cytosol]
   Genes: SLCO2A1

237. (reversible) (HMR_6222_REV)
   GSH [extracellular] + HCO3- [extracellular] + leukotriene B4 [cytosol] -> GSH [cytosol] + HCO3- [cytosol] + leukotriene B4 [extracellular]
   Genes: SLCO2A1

238. HMR_6222
   GSH [cytosol] + HCO3- [cytosol] + leukotriene B4 [extracellular] -> GSH [extracellular] + HCO3- [extracellular] + leukotriene B4 [cytosol]
   Genes: SLCO2A1

239. (reversible) (HMR_6223_REV)
   GSH [extracellular] + HCO3- [extracellular] + leukotriene F4 [cytosol] -> GSH [cytosol] + HCO3- [cytosol] + leukotriene F4 [extracellular]
   Genes: SLCO2A1

240. HMR_6223
   GSH [cytosol] + HCO3- [cytosol] + leukotriene F4 [extracellular] -> GSH [extracellular] + HCO3- [extracellular] + leukotriene F4 [cytosol]
   Genes: SLCO2A1

241. (reversible) (HMR_6224_REV)
   GSH [extracellular] + HCO3- [extracellular] + prostaglandin A1 [cytosol] -> GSH [cytosol] + HCO3- [cytosol] + prostaglandin A1 [extracellular]
   Genes: SLCO2A1

242. HMR_6224
   GSH [cytosol] + HCO3- [cytosol] + prostaglandin A1 [extracellular] -> GSH [extracellular] + HCO3- [extracellular] + prostaglandin A1 [cytosol]
   Genes: SLCO2A1

243. (reversible) (HMR_6225_REV)
   GSH [extracellular] + HCO3- [extracellular] + prostaglandin A2 [cytosol] -> GSH [cytosol] + HCO3- [cytosol] + prostaglandin A2 [extracellular]
   Genes: SLCO2A1

244. HMR_6225
   GSH [cytosol] + HCO3- [cytosol] + prostaglandin A2 [extracellular] -> GSH [extracellular] + HCO3- [extracellular] + prostaglandin A2 [cytosol]
   Genes: SLCO2A1

245. (reversible) (HMR_6226_REV)
   GSH [extracellular] + HCO3- [extracellular] + prostaglandin B1 [cytosol] -> GSH [cytosol] + HCO3- [cytosol] + prostaglandin B1 [extracellular]
   Genes: SLCO2A1

246. HMR_6226
   GSH [cytosol] + HCO3- [cytosol] + prostaglandin B1 [extracellular] -> GSH [extracellular] + HCO3- [extracellular] + prostaglandin B1 [cytosol]
   Genes: SLCO2A1

247. (reversible) (HMR_6227_REV)
   GSH [extracellular] + HCO3- [extracellular] + prostaglandin B2 [cytosol] -> GSH [cytosol] + HCO3- [cytosol] + prostaglandin B2 [extracellular]
   Genes: SLCO2A1

248. HMR_6227
   GSH [cytosol] + HCO3- [cytosol] + prostaglandin B2 [extracellular] -> GSH [extracellular] + HCO3- [extracellular] + prostaglandin B2 [cytosol]
   Genes: SLCO2A1

249. (reversible) (HMR_6228_REV)
   GSH [extracellular] + HCO3- [extracellular] + prostaglandin C1 [cytosol] -> GSH [cytosol] + HCO3- [cytosol] + prostaglandin C1 [extracellular]
   Genes: SLCO2A1

250. HMR_6228
   GSH [cytosol] + HCO3- [cytosol] + prostaglandin C1 [extracellular] -> GSH [extracellular] + HCO3- [extracellular] + prostaglandin C1 [cytosol]
   Genes: SLCO2A1

251. (reversible) (HMR_6229_REV)
   GSH [extracellular] + HCO3- [extracellular] + prostaglandin C2 [cytosol] -> GSH [cytosol] + HCO3- [cytosol] + prostaglandin C2 [extracellular]
   Genes: SLCO2A1

252. HMR_6229
   GSH [cytosol] + HCO3- [cytosol] + prostaglandin C2 [extracellular] -> GSH [extracellular] + HCO3- [extracellular] + prostaglandin C2 [cytosol]
   Genes: SLCO2A1

253. (reversible) (HMR_6230_REV)
   GSH [extracellular] + HCO3- [extracellular] + prostaglandin D1 [cytosol] -> GSH [cytosol] + HCO3- [cytosol] + prostaglandin D1 [extracellular]
   Genes: SLCO2A1

254. HMR_6230
   GSH [cytosol] + HCO3- [cytosol] + prostaglandin D1 [extracellular] -> GSH [extracellular] + HCO3- [extracellular] + prostaglandin D1 [cytosol]
   Genes: SLCO2A1

255. (reversible) (HMR_6231_REV)
   GSH [extracellular] + HCO3- [extracellular] + prostaglandin D2 [cytosol] -> GSH [cytosol] + HCO3- [cytosol] + prostaglandin D2 [extracellular]
   Genes: SLCO2A1

256. HMR_6231
   GSH [cytosol] + HCO3- [cytosol] + prostaglandin D2 [extracellular] -> GSH [extracellular] + HCO3- [extracellular] + prostaglandin D2 [cytosol]
   Genes: SLCO2A1

257. (reversible) (HMR_6232_REV)
   GSH [extracellular] + HCO3- [extracellular] + prostaglandin D3 [cytosol] -> GSH [cytosol] + HCO3- [cytosol] + prostaglandin D3 [extracellular]
   Genes: SLCO2A1

258. HMR_6232
   GSH [cytosol] + HCO3- [cytosol] + prostaglandin D3 [extracellular] -> GSH [extracellular] + HCO3- [extracellular] + prostaglandin D3 [cytosol]
   Genes: SLCO2A1

259. (reversible) (HMR_6233_REV)
   GSH [extracellular] + HCO3- [extracellular] + prostaglandin E1 [cytosol] -> GSH [cytosol] + HCO3- [cytosol] + prostaglandin E1 [extracellular]
   Genes: SLCO2A1

260. HMR_6233
   GSH [cytosol] + HCO3- [cytosol] + prostaglandin E1 [extracellular] -> GSH [extracellular] + HCO3- [extracellular] + prostaglandin E1 [cytosol]
   Genes: SLCO2A1

261. (reversible) (HMR_6234_REV)
   GSH [extracellular] + HCO3- [extracellular] + prostaglandin E3 [cytosol] -> GSH [cytosol] + HCO3- [cytosol] + prostaglandin E3 [extracellular]
   Genes: SLCO2A1

262. HMR_6234
   GSH [cytosol] + HCO3- [cytosol] + prostaglandin E3 [extracellular] -> GSH [extracellular] + HCO3- [extracellular] + prostaglandin E3 [cytosol]
   Genes: SLCO2A1

263. (reversible) (HMR_6235_REV)
   GSH [extracellular] + HCO3- [extracellular] + prostaglandin F1alpha [cytosol] -> GSH [cytosol] + HCO3- [cytosol] + prostaglandin F1alpha [extracellular]
   Genes: SLCO2A1

264. HMR_6235
   GSH [cytosol] + HCO3- [cytosol] + prostaglandin F1alpha [extracellular] -> GSH [extracellular] + HCO3- [extracellular] + prostaglandin F1alpha [cytosol]
   Genes: SLCO2A1

265. (reversible) (HMR_6236_REV)
   GSH [extracellular] + HCO3- [extracellular] + prostaglandin F2alpha [cytosol] -> GSH [cytosol] + HCO3- [cytosol] + prostaglandin F2alpha [extracellular]
   Genes: SLCO2A1

266. HMR_6236
   GSH [cytosol] + HCO3- [cytosol] + prostaglandin F2alpha [extracellular] -> GSH [extracellular] + HCO3- [extracellular] + prostaglandin F2alpha [cytosol]
   Genes: SLCO2A1

267. (reversible) (HMR_6237_REV)
   GSH [extracellular] + HCO3- [extracellular] + prostaglandin F2beta [cytosol] -> GSH [cytosol] + HCO3- [cytosol] + prostaglandin F2beta [extracellular]
   Genes: SLCO2A1

268. HMR_6237
   GSH [cytosol] + HCO3- [cytosol] + prostaglandin F2beta [extracellular] -> GSH [extracellular] + HCO3- [extracellular] + prostaglandin F2beta [cytosol]
   Genes: SLCO2A1

269. (reversible) (HMR_6238_REV)
   GSH [extracellular] + HCO3- [extracellular] + prostaglandin G2 [cytosol] -> GSH [cytosol] + HCO3- [cytosol] + prostaglandin G2 [extracellular]
   Genes: SLCO2A1

270. HMR_6238
   GSH [cytosol] + HCO3- [cytosol] + prostaglandin G2 [extracellular] -> GSH [extracellular] + HCO3- [extracellular] + prostaglandin G2 [cytosol]
   Genes: SLCO2A1

271. (reversible) (HMR_6239_REV)
   GSH [extracellular] + HCO3- [extracellular] + prostaglandin H2 [cytosol] -> GSH [cytosol] + HCO3- [cytosol] + prostaglandin H2 [extracellular]
   Genes: SLCO2A1

272. HMR_6239
   GSH [cytosol] + HCO3- [cytosol] + prostaglandin H2 [extracellular] -> GSH [extracellular] + HCO3- [extracellular] + prostaglandin H2 [cytosol]
   Genes: SLCO2A1

273. (reversible) (HMR_6240_REV)
   GSH [extracellular] + HCO3- [extracellular] + prostaglandin I2 [cytosol] -> GSH [cytosol] + HCO3- [cytosol] + prostaglandin I2 [extracellular]
   Genes: SLCO2A1

274. HMR_6240
   GSH [cytosol] + HCO3- [cytosol] + prostaglandin I2 [extracellular] -> GSH [extracellular] + HCO3- [extracellular] + prostaglandin I2 [cytosol]
   Genes: SLCO2A1

275. Resistance-Nodulation-Cell Division (Rnd) Tcdb:2.A.60.1.2 (reversible) (r2315_REV)
   10-HETE [cytosol] + GSH [extracellular] + HCO3- [extracellular] -> GSH [cytosol] + HCO3- [cytosol] + 10-HETE [extracellular]
   Genes: SLCO2A1

276. Resistance-Nodulation-Cell Division (Rnd) Tcdb:2.A.60.1.5 (r2236)
   glutathionyl-leukotriene C4 [cytosol] + HCO3- [cytosol] + 10-HETE [extracellular] -> 10-HETE [cytosol] + glutathionyl-leukotriene C4 [extracellular] + HCO3- [extracellular]
   Genes: SLCO1B1

277. Organic Anion Transporter 5 Utilized Transport (reversible) (r2346_REV)
   10-HETE [cytosol] -> 10-HETE [extracellular]
   Genes: SLC22A10

278. Resistance-Nodulation-Cell Division (Rnd) Tcdb:2.A.60.1.5 (r2237)
   HCO3- [cytosol] + S-glutathionyl-2-4-dinitrobenzene [cytosol] + 10-HETE [extracellular] -> 10-HETE [cytosol] + HCO3- [extracellular] + S-glutathionyl-2-4-dinitrobenzene [extracellular]
   Genes: SLCO1B1

279. (reversible) (HMR_6112_REV)
   HCO3- [extracellular] + S-glutathionyl-2-4-dinitrobenzene [extracellular] + thyroxine [cytosol] -> HCO3- [cytosol] + S-glutathionyl-2-4-dinitrobenzene [cytosol] + thyroxine [extracellular]
   Genes: SLCO1A2 and SLCO1B3

280. HMR_6090
   HCO3- [cytosol] + S-glutathionyl-2-4-dinitrobenzene [cytosol] + sulfotaurolithocholate [extracellular] -> HCO3- [extracellular] + S-glutathionyl-2-4-dinitrobenzene [extracellular] + sulfotaurolithocholate [cytosol]
   Genes: SLCO1A2 and SLCO1B3

281. (reversible) (HMR_6113_REV)
   HCO3- [extracellular] + S-glutathionyl-ethacrynic acid [extracellular] + thyroxine [cytosol] -> HCO3- [cytosol] + S-glutathionyl-ethacrynic acid [cytosol] + thyroxine [extracellular]
   Genes: SLCO1A2 and SLCO1B3

282. HMR_6091
   HCO3- [cytosol] + S-glutathionyl-ethacrynic acid [cytosol] + sulfotaurolithocholate [extracellular] -> HCO3- [extracellular] + S-glutathionyl-ethacrynic acid [extracellular] + sulfotaurolithocholate [cytosol]
   Genes: SLCO1A2 and SLCO1B3

283. (reversible) (HMR_6115_REV)
   HCO3- [extracellular] + S-glutathionyl-2-4-dinitrobenzene [extracellular] + triiodothyronine [cytosol] -> HCO3- [cytosol] + S-glutathionyl-2-4-dinitrobenzene [cytosol] + triiodothyronine [extracellular]
   Genes: SLCO1A2 and SLCO1B3

284. HMR_6093
   HCO3- [cytosol] + S-glutathionyl-2-4-dinitrobenzene [cytosol] + sulfochenodeoxycholate [extracellular] -> HCO3- [extracellular] + S-glutathionyl-2-4-dinitrobenzene [extracellular] + sulfochenodeoxycholate [cytosol]
   Genes: SLCO1A2 and SLCO1B3

285. (reversible) (HMR_6116_REV)
   HCO3- [extracellular] + S-glutathionyl-ethacrynic acid [extracellular] + triiodothyronine [cytosol] -> HCO3- [cytosol] + S-glutathionyl-ethacrynic acid [cytosol] + triiodothyronine [extracellular]
   Genes: SLCO1A2 and SLCO1B3

286. HMR_6094
   HCO3- [cytosol] + S-glutathionyl-ethacrynic acid [cytosol] + sulfochenodeoxycholate [extracellular] -> HCO3- [extracellular] + S-glutathionyl-ethacrynic acid [extracellular] + sulfochenodeoxycholate [cytosol]
   Genes: SLCO1A2 and SLCO1B3

287. (reversible) (HMR_6118_REV)
   HCO3- [extracellular] + reverse triiodthyronine [cytosol] + S-glutathionyl-2-4-dinitrobenzene [extracellular] -> HCO3- [cytosol] + reverse triiodthyronine [extracellular] + S-glutathionyl-2-4-dinitrobenzene [cytosol]
   Genes: SLCO1A2 and SLCO1B3

288. HMR_6096
   HCO3- [cytosol] + thyroxine [extracellular] -> HCO3- [extracellular] + thyroxine [cytosol]
   Genes: SLCO1A2 or SLCO4A1 or SLCO1B1 or SLCO1C1

289. (reversible) (HMR_6119_REV)
   HCO3- [extracellular] + reverse triiodthyronine [cytosol] + S-glutathionyl-ethacrynic acid [extracellular] -> HCO3- [cytosol] + reverse triiodthyronine [extracellular] + S-glutathionyl-ethacrynic acid [cytosol]
   Genes: SLCO1A2 and SLCO1B3

290. HMR_6098
   HCO3- [cytosol] + triiodothyronine [extracellular] -> HCO3- [extracellular] + triiodothyronine [cytosol]
   Genes: SLCO1A2 or SLCO4A1 or SLCO1B3 or SLCO1B1 or SLCO1C1

291. (reversible) (HMR_6121_REV)
   HCO3- [extracellular] + prostaglandin E2 [cytosol] + S-glutathionyl-2-4-dinitrobenzene [extracellular] -> HCO3- [cytosol] + prostaglandin E2 [extracellular] + S-glutathionyl-2-4-dinitrobenzene [cytosol]
   Genes: SLCO1A2 and SLCO1B3

292. HMR_6101
   HCO3- [cytosol] + prostaglandin E2 [extracellular] -> HCO3- [extracellular] + prostaglandin E2 [cytosol]
   Genes: SLCO1A2 or SLCO4A1 or SLCO2A1 or SLCO3A1

293. (reversible) (HMR_6122_REV)
   HCO3- [extracellular] + prostaglandin E2 [cytosol] + S-glutathionyl-ethacrynic acid [extracellular] -> HCO3- [cytosol] + prostaglandin E2 [extracellular] + S-glutathionyl-ethacrynic acid [cytosol]
   Genes: SLCO1A2 and SLCO1B3

294. HMR_6112
   HCO3- [cytosol] + S-glutathionyl-2-4-dinitrobenzene [cytosol] + thyroxine [extracellular] -> HCO3- [extracellular] + S-glutathionyl-2-4-dinitrobenzene [extracellular] + thyroxine [cytosol]
   Genes: SLCO1A2 and SLCO1B3

295. (reversible) (HMR_6126_REV)
   glutathionyl-leukotriene C4 [extracellular] + HCO3- [extracellular] + leukotriene C4 [cytosol] -> glutathionyl-leukotriene C4 [cytosol] + HCO3- [cytosol] + leukotriene C4 [extracellular]
   Genes: SLCO1B1

296. HMR_6120
   glutathionyl-leukotriene C4 [cytosol] + HCO3- [cytosol] + prostaglandin E2 [extracellular] -> glutathionyl-leukotriene C4 [extracellular] + HCO3- [extracellular] + prostaglandin E2 [cytosol]
   Genes: SLCO1A2 and SLCO1B3

297. (reversible) (HMR_6130_REV)
   estrone 3-sulfate [cytosol] + glutathionyl-leukotriene C4 [extracellular] + HCO3- [extracellular] -> estrone 3-sulfate [extracellular] + glutathionyl-leukotriene C4 [cytosol] + HCO3- [cytosol]
   Genes: SLCO1B1

298. HMR_6129
   estrone 3-sulfate [extracellular] + HCO3- [cytosol] -> estrone 3-sulfate [cytosol] + HCO3- [extracellular]
   Genes: SLCO1A2 or SLCO4A1 or SLCO1B3 or SLCO1B1 or SLCO2B1 or SLCO1C1 or SLCO3A1

299. HMR 7944 (HMR_7944)
   estrone 3-sulfate [cytosol] -> estrone 3-sulfate [endoplasmic reticulum]

300. (reversible) (HMR_7944_REV)
   estrone 3-sulfate [endoplasmic reticulum] -> estrone 3-sulfate [cytosol]

301. Estrone-Sulphate Transport by ABCa11 (ESTROSABCCte)
   ATP [cytosol] + estrone 3-sulfate [cytosol] + H2O [cytosol] -> ADP [cytosol] + estrone 3-sulfate [extracellular] + H+ [cytosol] + Pi [cytosol]
   Genes: ABCC11

302. HMR_6130
   estrone 3-sulfate [extracellular] + glutathionyl-leukotriene C4 [cytosol] + HCO3- [cytosol] -> estrone 3-sulfate [cytosol] + glutathionyl-leukotriene C4 [extracellular] + HCO3- [extracellular]
   Genes: SLCO1B1

303. (reversible) (HMR_6131_REV)
   estrone 3-sulfate [cytosol] + HCO3- [extracellular] + S-glutathionyl-2-4-dinitrobenzene [extracellular] -> estrone 3-sulfate [extracellular] + HCO3- [cytosol] + S-glutathionyl-2-4-dinitrobenzene [cytosol]
   Genes: SLCO1B1

304. HMR_6131
   estrone 3-sulfate [extracellular] + HCO3- [cytosol] + S-glutathionyl-2-4-dinitrobenzene [cytosol] -> estrone 3-sulfate [cytosol] + HCO3- [extracellular] + S-glutathionyl-2-4-dinitrobenzene [extracellular]
   Genes: SLCO1B1

305. (reversible) (HMR_6132_REV)
   estrone 3-sulfate [cytosol] + HCO3- [extracellular] + S-glutathionyl-ethacrynic acid [extracellular] -> estrone 3-sulfate [extracellular] + HCO3- [cytosol] + S-glutathionyl-ethacrynic acid [cytosol]
   Genes: SLCO1B1

306. HMR_6132
   estrone 3-sulfate [extracellular] + HCO3- [cytosol] + S-glutathionyl-ethacrynic acid [cytosol] -> estrone 3-sulfate [cytosol] + HCO3- [extracellular] + S-glutathionyl-ethacrynic acid [extracellular]
   Genes: SLCO1B1

307. (reversible) (HMR_6127_REV)
   HCO3- [extracellular] + leukotriene C4 [cytosol] + S-glutathionyl-2-4-dinitrobenzene [extracellular] -> HCO3- [cytosol] + leukotriene C4 [extracellular] + S-glutathionyl-2-4-dinitrobenzene [cytosol]
   Genes: SLCO1B1

308. HMR_6113
   HCO3- [cytosol] + S-glutathionyl-ethacrynic acid [cytosol] + thyroxine [extracellular] -> HCO3- [extracellular] + S-glutathionyl-ethacrynic acid [extracellular] + thyroxine [cytosol]
   Genes: SLCO1A2 and SLCO1B3

309. (reversible) (HMR_6128_REV)
   HCO3- [extracellular] + leukotriene C4 [cytosol] + S-glutathionyl-ethacrynic acid [extracellular] -> HCO3- [cytosol] + leukotriene C4 [extracellular] + S-glutathionyl-ethacrynic acid [cytosol]
   Genes: SLCO1B1

310. HMR_6115
   HCO3- [cytosol] + S-glutathionyl-2-4-dinitrobenzene [cytosol] + triiodothyronine [extracellular] -> HCO3- [extracellular] + S-glutathionyl-2-4-dinitrobenzene [extracellular] + triiodothyronine [cytosol]
   Genes: SLCO1A2 and SLCO1B3

311. (reversible) (HMR_6133_REV)
   dehydroepiandrosterone sulfate [cytosol] + glutathionyl-leukotriene C4 [extracellular] + HCO3- [extracellular] -> dehydroepiandrosterone sulfate [extracellular] + glutathionyl-leukotriene C4 [cytosol] + HCO3- [cytosol]
   Genes: SLCO1B1

312. HMR_6133
   dehydroepiandrosterone sulfate [extracellular] + glutathionyl-leukotriene C4 [cytosol] + HCO3- [cytosol] -> dehydroepiandrosterone sulfate [cytosol] + glutathionyl-leukotriene C4 [extracellular] + HCO3- [extracellular]
   Genes: SLCO1B1

313. HMR_7951
   dehydroepiandrosterone sulfate [cytosol] -> dehydroepiandrosterone sulfate [endoplasmic reticulum]

314. (reversible) (HMR_7951_REV)
   dehydroepiandrosterone sulfate [endoplasmic reticulum] -> dehydroepiandrosterone sulfate [cytosol]

315. Dhea Transport by ABCa11 (DHEASABCCte)
   ATP [cytosol] + dehydroepiandrosterone sulfate [cytosol] + H2O [cytosol] -> ADP [cytosol] + dehydroepiandrosterone sulfate [extracellular] + H+ [cytosol] + Pi [cytosol]
   Genes: ABCC11

316. HMR_6134
   dehydroepiandrosterone sulfate [extracellular] + HCO3- [cytosol] + S-glutathionyl-2-4-dinitrobenzene [cytosol] -> dehydroepiandrosterone sulfate [cytosol] + HCO3- [extracellular] + S-glutathionyl-2-4-dinitrobenzene [extracellular]
   Genes: SLCO1B1

317. (reversible) (HMR_6134_REV)
   dehydroepiandrosterone sulfate [cytosol] + HCO3- [extracellular] + S-glutathionyl-2-4-dinitrobenzene [extracellular] -> dehydroepiandrosterone sulfate [extracellular] + HCO3- [cytosol] + S-glutathionyl-2-4-dinitrobenzene [cytosol]
   Genes: SLCO1B1

318. HMR_6135
   dehydroepiandrosterone sulfate [extracellular] + HCO3- [cytosol] + S-glutathionyl-ethacrynic acid [cytosol] -> dehydroepiandrosterone sulfate [cytosol] + HCO3- [extracellular] + S-glutathionyl-ethacrynic acid [extracellular]
   Genes: SLCO1B1

319. (reversible) (HMR_6135_REV)
   dehydroepiandrosterone sulfate [cytosol] + HCO3- [extracellular] + S-glutathionyl-ethacrynic acid [extracellular] -> dehydroepiandrosterone sulfate [extracellular] + HCO3- [cytosol] + S-glutathionyl-ethacrynic acid [cytosol]
   Genes: SLCO1B1

320. HMR_6249
   dehydroepiandrosterone sulfate [extracellular] -> dehydroepiandrosterone sulfate [cytosol]
   Genes: ABCC11 or SLCO2B1

321. HMR_8847
   dehydroepiandrosterone sulfate [extracellular] + HCO3- [cytosol] -> dehydroepiandrosterone sulfate [cytosol] + HCO3- [extracellular]
   Genes: SLCO1A2 or SLCO1B3 or SLCO1B1 or SLCO2B1

322. (reversible) (HMR_6139_REV)
   glutathionyl-leukotriene C4 [extracellular] + HCO3- [extracellular] + LTD4 [cytosol] -> glutathionyl-leukotriene C4 [cytosol] + HCO3- [cytosol] + LTD4 [extracellular]
   Genes: SLCO1B1

323. HMR_6126
   glutathionyl-leukotriene C4 [cytosol] + HCO3- [cytosol] + leukotriene C4 [extracellular] -> glutathionyl-leukotriene C4 [extracellular] + HCO3- [extracellular] + leukotriene C4 [cytosol]
   Genes: SLCO1B1

324. (reversible) (HMR_6145_REV)
   glutathionyl-leukotriene C4 [extracellular] + HCO3- [extracellular] + thromboxane B2 [cytosol] -> glutathionyl-leukotriene C4 [cytosol] + HCO3- [cytosol] + thromboxane B2 [extracellular]
   Genes: SLCO1B1

325. HMR_6139
   glutathionyl-leukotriene C4 [cytosol] + HCO3- [cytosol] + LTD4 [extracellular] -> glutathionyl-leukotriene C4 [extracellular] + HCO3- [extracellular] + LTD4 [cytosol]
   Genes: SLCO1B1

326. (reversible) (HMR_6148_REV)
   glutathionyl-leukotriene C4 [extracellular] + HCO3- [extracellular] + leukotriene A4 [cytosol] -> glutathionyl-leukotriene C4 [cytosol] + HCO3- [cytosol] + leukotriene A4 [extracellular]
   Genes: SLCO1B1

327. HMR_6145
   glutathionyl-leukotriene C4 [cytosol] + HCO3- [cytosol] + thromboxane B2 [extracellular] -> glutathionyl-leukotriene C4 [extracellular] + HCO3- [extracellular] + thromboxane B2 [cytosol]
   Genes: SLCO1B1

328. (reversible) (HMR_6151_REV)
   glutathionyl-leukotriene C4 [extracellular] + HCO3- [extracellular] + leukotriene B4 [cytosol] -> glutathionyl-leukotriene C4 [cytosol] + HCO3- [cytosol] + leukotriene B4 [extracellular]
   Genes: SLCO1B1

329. HMR_6148
   glutathionyl-leukotriene C4 [cytosol] + HCO3- [cytosol] + leukotriene A4 [extracellular] -> glutathionyl-leukotriene C4 [extracellular] + HCO3- [extracellular] + leukotriene A4 [cytosol]
   Genes: SLCO1B1

330. (reversible) (HMR_6154_REV)
   glutathionyl-leukotriene C4 [extracellular] + HCO3- [extracellular] + leukotriene E4 [cytosol] -> glutathionyl-leukotriene C4 [cytosol] + HCO3- [cytosol] + leukotriene E4 [extracellular]
   Genes: SLCO1B1

331. HMR_6151
   glutathionyl-leukotriene C4 [cytosol] + HCO3- [cytosol] + leukotriene B4 [extracellular] -> glutathionyl-leukotriene C4 [extracellular] + HCO3- [extracellular] + leukotriene B4 [cytosol]
   Genes: SLCO1B1

332. (reversible) (HMR_6157_REV)
   glutathionyl-leukotriene C4 [extracellular] + HCO3- [extracellular] + leukotriene F4 [cytosol] -> glutathionyl-leukotriene C4 [cytosol] + HCO3- [cytosol] + leukotriene F4 [extracellular]
   Genes: SLCO1B1

333. HMR_6154
   glutathionyl-leukotriene C4 [cytosol] + HCO3- [cytosol] + leukotriene E4 [extracellular] -> glutathionyl-leukotriene C4 [extracellular] + HCO3- [extracellular] + leukotriene E4 [cytosol]
   Genes: SLCO1B1

334. (reversible) (HMR_6163_REV)
   glutathionyl-leukotriene C4 [extracellular] + HCO3- [extracellular] + prostaglandin A1 [cytosol] -> glutathionyl-leukotriene C4 [cytosol] + HCO3- [cytosol] + prostaglandin A1 [extracellular]
   Genes: SLCO1B1

335. HMR_6157
   glutathionyl-leukotriene C4 [cytosol] + HCO3- [cytosol] + leukotriene F4 [extracellular] -> glutathionyl-leukotriene C4 [extracellular] + HCO3- [extracellular] + leukotriene F4 [cytosol]
   Genes: SLCO1B1

336. (reversible) (HMR_6166_REV)
   glutathionyl-leukotriene C4 [extracellular] + HCO3- [extracellular] + prostaglandin A2 [cytosol] -> glutathionyl-leukotriene C4 [cytosol] + HCO3- [cytosol] + prostaglandin A2 [extracellular]
   Genes: SLCO1B1

337. HMR_6163
   glutathionyl-leukotriene C4 [cytosol] + HCO3- [cytosol] + prostaglandin A1 [extracellular] -> glutathionyl-leukotriene C4 [extracellular] + HCO3- [extracellular] + prostaglandin A1 [cytosol]
   Genes: SLCO1B1

338. (reversible) (HMR_6169_REV)
   glutathionyl-leukotriene C4 [extracellular] + HCO3- [extracellular] + prostaglandin B1 [cytosol] -> glutathionyl-leukotriene C4 [cytosol] + HCO3- [cytosol] + prostaglandin B1 [extracellular]
   Genes: SLCO1B1

339. HMR_6166
   glutathionyl-leukotriene C4 [cytosol] + HCO3- [cytosol] + prostaglandin A2 [extracellular] -> glutathionyl-leukotriene C4 [extracellular] + HCO3- [extracellular] + prostaglandin A2 [cytosol]
   Genes: SLCO1B1

340. (reversible) (HMR_6172_REV)
   glutathionyl-leukotriene C4 [extracellular] + HCO3- [extracellular] + prostaglandin B2 [cytosol] -> glutathionyl-leukotriene C4 [cytosol] + HCO3- [cytosol] + prostaglandin B2 [extracellular]
   Genes: SLCO1B1

341. HMR_6169
   glutathionyl-leukotriene C4 [cytosol] + HCO3- [cytosol] + prostaglandin B1 [extracellular] -> glutathionyl-leukotriene C4 [extracellular] + HCO3- [extracellular] + prostaglandin B1 [cytosol]
   Genes: SLCO1B1

342. (reversible) (HMR_6175_REV)
   glutathionyl-leukotriene C4 [extracellular] + HCO3- [extracellular] + prostaglandin C1 [cytosol] -> glutathionyl-leukotriene C4 [cytosol] + HCO3- [cytosol] + prostaglandin C1 [extracellular]
   Genes: SLCO1B1